Lysine metabolism in Escherichia coli 99 1781
Subsystem of AGORA2 Escherichia coli 99 1781, a genome-scale metabolic model of Escherichia coli 99 1781, version 2.01. It holds 21 reactions and 22 genes.

- N2-Acetyl-L-aminoadipyl-delta-phosphate + Nicotinamide adenine dinucleotide phosphate - reduced -> N2-Acetyl-L-aminoadipate semialdehyde + Nicotinamide adenine dinucleotide phosphate + hydrogenphosphate in the cytosol. Lysine biosynthesis AAA pathway 2/AcetylCoA to Lysine, encoded by WP_000799956.1 or BC65_RS04125. MetaNetX MNXR22677.
- Water + Lysopine + Nicotinamide adenine dinucleotide phosphate <-> proton + L-lysine + Nicotinamide adenine dinucleotide phosphate - reduced + Pyruvate in the cytosol. N2-(D-1-carboxylethyl)-L-lysine:NADP+ oxidoreductase (L-lysine-forming), encoded by BC65_RS21005 or WP_001301911.1.
- L-lysine <-> (3S)-3,6-Diaminohexanoate in the cytosol. Lysine 2,3-aminomutase (EC 5.4.3.2), encoded by BC65_RS00605. MetaNetX MNXR3345.
- proton + L-lysine -> 1,5-Diaminopentane + Carbon dioxide in the cytosol. lysine decarboxylase (EC 4.1.1.18), encoded by (WP_001295380.1 or WP_000978640.1) or BC65_RS00680 or BC65_RS22085. MetaNetX MNXR3346.
- 1,5-Diaminopentane + 2-Oxoglutarate -> L-glutamate + Water + proton + Piperideine in the cytosol. Cadaverine aminotranferase, no gene assigned.
- 5-Aminopentanoate + 2-Oxoglutarate <-> L-glutamate + 5-Oxopentanoate in the cytosol. 5-aminopentanoate:2-oxoglutarate aminotransferase (EC 2.6.1.48), no gene assigned. MetaNetX MNXR30727.
- 2-Oxoglutarate + N-Succinyl-LL-2,6-diaminoheptanedioate <-> L-glutamate + N-Succinyl-2-L-amino-6-oxoheptanedioate in the cytosol. succinyldiaminopimelate transaminase (EC 2.6.1.17), encoded by 1005439.3.4277_8.peg. MetaNetX MNXR32377.
- Water + Nicotinamide adenine dinucleotide + 5-Oxopentanoate <-> Glutarate + 2 proton + Nicotinamide adenine dinucleotide - reduced in the cytosol. glutarate-semialdehyde:NAD+ oxidoreductase (EC 1.2.1.20), no gene assigned. MetaNetX MNXR4009.
- ATP + Coenzyme A + Glutarate -> ADP + glutaryl-CoA(5-) + hydrogenphosphate in the cytosol. glutaryl-CoA synthetase (EC 6.2.1.6), no gene assigned.
- 2 Water + Nicotinamide adenine dinucleotide + Piperideine -> 5-Aminopentanoate + proton + Nicotinamide adenine dinucleotide - reduced in the cytosol. Piperideine dehydrogenase (EC 1.5.1), no gene assigned.
- L-lysine <-> D-lysine in the cytosol. Lysine racemase, encoded by BC65_RS09595 or BC65_RS02140.
- D-lysine <-> 2,5-Diaminohexanoate in the cytosol. D-2,6-Diaminohexanoic acid 5,6-aminomutase, encoded by WP_000045277.1.
- L-Aspartate 4-semialdehyde + Pyruvate <-> 4-hydroxy-tetrahydrodipicolinate + Water + proton in the cytosol. 4-hydroxy-tetrahydrodipicolinate synthase, encoded by 1005439.3.3340.peg.
- 4-hydroxy-tetrahydrodipicolinate + proton + Nicotinamide adenine dinucleotide - reduced <-> Water + Nicotinamide adenine dinucleotide + 2,3,4,5-Tetrahydrodipicolinate in the cytosol. 4-hydroxy-tetrahydrodipicolinate reductase, encoded by 1005439.3.208.peg.
- Water + Succinyl-CoA + 2,3,4,5-Tetrahydrodipicolinate -> Coenzyme A + N-Succinyl-2-L-amino-6-oxoheptanedioate in the cytosol. tetrahydrodipicolinate succinylase (EC 2.3.1.117), encoded by 1005439.3.348.peg. MetaNetX MNXR5036.
- Water + N6-Acetyl-LL-2,6-diaminoheptanedioate <-> LL-2,6-Diaminoheptanedioate + Acetate in the cytosol. N-acetyl-L,L-diaminopimelate deacetylase (EC 3.5.1.47), encoded by 1005439.3.4738_17.peg. MetaNetX MNXR6536.
- LL-2,6-Diaminoheptanedioate <-> meso-2,6-Diaminoheptanedioate in the cytosol. diaminopimelate epimerase (EC 5.1.1.7), encoded by WP_001160654.1 or BC65_RS02320. MetaNetX MNXR1432.
- meso-2,6-Diaminoheptanedioate + proton -> Carbon dioxide + L-lysine in the cytosol. diaminopimelate decarboxylase (EC 4.1.1.20), encoded by 1005439.3.2963_21.peg. MetaNetX MNXR1430.
- S-Adenosyl-L-methionine + Peptidyl-L-lysine -> Protein N6-Methyl-L-Lysine + S-Adenosyl-L-homocysteine in the cytosol. HMR 6975 (EC 2.1.1.43), encoded by BC65_RS10130. Rhea 51739; KEGG R03875.
- Protein N6-Methyl-L-Lysine + S-Adenosyl-L-methionine -> Protein N6,N6-dimethyl-L-lysine + S-Adenosyl-L-homocysteine in the cytosol. S-Adenosyl-L-Methionine:Cytochrome-C-L-Lysine N6-Methyltransferase (EC 2.1.1.43), encoded by BC65_RS10130. Rhea 54199; KEGG R04866.
- Water + N-Succinyl-LL-2,6-diaminoheptanedioate -> LL-2,6-Diaminoheptanedioate + Succinate in the cytosol. succinyl-diaminopimelate desuccinylase (EC 3.5.1.18), encoded by 1005439.3.3333.peg. MetaNetX MNXR4792.

Genes: 1005439.3.208.peg, 1005439.3.3340.peg, WP_000799956.1, BC65_RS04125, BC65_RS21005, WP_001301911.1, WP_000045277.1, 1005439.3.4738_17.peg, 1005439.3.2963_21.peg, WP_001160654.1, BC65_RS02320, BC65_RS10130, BC65_RS00605, WP_001295380.1, WP_000978640.1, BC65_RS00680, BC65_RS22085, BC65_RS09595, BC65_RS02140, 1005439.3.3333.peg, 1005439.3.4277_8.peg, 1005439.3.348.peg